AGORA2 Escherichia coli EC1850: Propanoate metabolism
Organism: Escherichia coli EC1850
18 reactions and 32 genes.

reaction | equation | compartment | EC | gene rule | PMID
2-Hydroxybutyrate:NAD+ Oxidoreductase | 2-Hydroxybutyrate + Nicotinamide adenine dinucleotide <-> 2-Oxobutanoate + proton + Nicotinamide adenine dinucleotide - reduced | cytosol | 1.1.1.27 | BB97_RS03805 | -
2-Oxobutanoate formate lyase | 2-Oxobutanoate + Coenzyme A -> Formate + Propanoyl-CoA | cytosol | 2.3.1.54 | (BB97_RS06230 or BB97_RS01890) or BB97_RS06230 | -
2-Methylcitrate Synthase | Water + Oxaloacetate + Propanoyl-CoA -> 2-methylcitrate(3-) + Coenzyme A + proton | cytosol | 2.3.3.5 | (BB97_RS22970 or WP_001285914.1) or BB97_RS01615 | -
2-methylcitrate dehydratase | 2-methylcitrate(3-) -> (Z)-but-2-ene-1,2,3-tricarboxylate + Water | cytosol | 4.2.1.79 | WP_001275870.1 or BB97_RS22965 | -
2-methylisocitrate dehydratase | (Z)-but-2-ene-1,2,3-tricarboxylate + Water -> (2S,3R)-3-hydroxybutane-1,2,3-tricarboxylate | cytosol | 4.2.1.99 | - | -
methylisocitrate lyase | (2S,3R)-3-hydroxybutane-1,2,3-tricarboxylate <-> Pyruvate + Succinate | cytosol | 4.1.3.30 | BB97_RS22975 or WP_000052201.1 | -
Malonyl CoA pyruvate carboxytransferase | Malonyl-CoA + Pyruvate <-> Acetyl-CoA + Oxaloacetate | cytosol | - | BB97_RS00365 | -
S 2 Methyl 3 oxopropanoyl CoA pyruvate carboxyltransferase | (S)-methylmalonyl-CoA(5-) + Pyruvate <-> Oxaloacetate + Propanoyl-CoA | cytosol | - | BB97_RS00365 | -
Propanoyl-CoA:acetyl-CoA C-acyltransferase | choloyl-CoA(4-) + Propanoyl-CoA <-> 3alpha,7alpha,12alpha-trihydroxy-24-oxo-5beta-cholestan-26-oyl-CoA(4-) + Coenzyme A | cytosol | - | BB97_RS22925 or WP_001301800.1 | -
Phosphate acetyltransferase | hydrogenphosphate + Propanoyl-CoA -> Coenzyme A + Propanoyl phosphate | cytosol | 2.3.1.8 | BB97_RS10475 or WP_000086716.1 or WP_000582946.1 | -
Propionate kinase | ADP + Propanoyl phosphate <-> ATP + Propionate | cytosol | 2.7.2.1 | (BB97_RS10480 or BB97_RS06225 or WP_000095707.1) or (WP_001301837.1 or BB97_RS06225) or (WP_001301837.1 or BB97_RS06225) | -
Acetate Coenzyme A Ligase (ADP-Forming) | ATP + Coenzyme A + Propionate -> ADP + hydrogenphosphate + Propanoyl-CoA | cytosol | 6.2.1.13 | (BB97_RS22960 or WP_000010271.1) and (WP_000078217.1 or BB97_RS01230) | -
Acetyl Coenzyme A Synthase (Propionate) | ATP + Coenzyme A + Propionate -> AMP + Propanoyl-CoA + Diphosphate | cytosol | 6.2.1.17 | BB97_RS22960 or WP_000010271.1 | -
3-Hydroxypropionate Dehydrogenase | 3-hydroxypropionate + Nicotinamide adenine dinucleotide <-> proton + 3-oxopropanoate + Nicotinamide adenine dinucleotide - reduced | cytosol | 1.1.1.59 | BB97_RS15305 | -
3-Oxopropanoate:NADP+ oxidoreductase (decarboxylating, CoA-acetylating) | Coenzyme A + 3-oxopropanoate + Nicotinamide adenine dinucleotide phosphate <-> proton + Malonyl-CoA + Nicotinamide adenine dinucleotide phosphate - reduced | cytosol | - | WP_000799956.1 or BB97_RS04820 | -
Acetoacetyl Coenzyme A:Acetate Coa-Transferase | Acetoacetate + ATP + Coenzyme A -> Acetoacetyl-CoA + AMP + Diphosphate | cytosol | 6.2.1.16 | (WP_000954308.1 or BB97_RS13805) and unknown gene | -
ATP:branched-chain-fatty-acid 1-phosphotransferase | ATP + proton + Isobutyrate, 2-Methylpropanoate <-> 2-Methylpropanoyl phosphate + ADP | cytosol | - | WP_001290322.1 | -
Methylmalonyl-CoA mutase | Succinyl-CoA <-> (R)-methylmalonyl-CoA(5-) | cytosol | 5.4.99.2 | BB97_RS07215 or WP_000064252.1 | -